RNA polymerase - Microbacterium sp. PAMC 28756
KEGG pathway mip03020
Organism: Microbacterium sp. PAMC 28756 (Prokaryotes > Bacteria > Actinomycetota > Microbacterium)
The steps and any description are KEGG's general ones. This genome's genes are matched to them by orthology.
Class: Genetic Information Processing > Transcription

[Genes]
  AXH82_10315: DNA-directed RNA polymerase subunit beta [K03043; EC 2.7.7.6]
  AXH82_10320: DNA-directed RNA polymerase subunit beta' [K03046; EC 2.7.7.6]
  AXH82_02850: DNA-directed RNA polymerase subunit alpha [K03040; EC 2.7.7.6]
  AXH82_14960: DNA-directed RNA polymerase subunit omega [K03060; EC 2.7.7.6]
